guanosine deoxyribonucleotides de novo biosynthesis I in an organism or community that the file does not name
Subsystem of GCA_006742065.1 (dienerlab/2026_strain_course), a genome-scale metabolic model of an organism or community that the file does not name. It holds 17 reactions and 3 genes.

1. ATP:2'-deoxy-5-hydroxymethylcytidine-5'-diphosphate phosphotransferase (rxn00107_c0), EC 2.7.4.6
   ATP + 2'-Deoxy-5-hydroxymethylcytidine-5'-diphosphate <=> ADP + 2'-Deoxy-5-hydroxymethylcytidine-5'-triphosphate  (cytosol)
   Genes: AP019716_1_193

2. ATP:UDP phosphotransferase (rxn00117_c0), EC 2.7.4.6
   ATP + UDP <=> ADP + UTP  (cytosol)
   Genes: AP019716_1_193

3. ATP:GDP phosphotransferase (rxn00237_c0), EC 2.7.4.6
   ATP + GDP <=> ADP + GTP  (cytosol)
   Genes: AP019716_1_193

4. ATP:nucleoside-diphosphate phosphotransferase (rxn00238_c0), EC 2.7.4.6
   ATP + NDP <=> ADP + NTP  (cytosol)
   Genes: AP019716_1_193

5. ATP:CDP phosphotransferase (rxn00409_c0), EC 2.7.4.6
   ATP + CDP <=> ADP + CTP  (cytosol)
   Genes: AP019716_1_193

6. ATP:IDP phosphotransferase (rxn00515_c0), EC 2.7.4.6
   ATP + IDP <=> ADP + ITP  (cytosol)
   Genes: AP019716_1_193

7. ATP:dTDP phosphotransferase (rxn01512_c0), EC 2.7.4.6
   ATP + dTDP <=> ADP + TTP  (cytosol)
   Genes: AP019716_1_193

8. ATP:dIDP phosphotransferase (rxn02517_c0), EC 2.7.4.6
   ATP + dIDP <=> ADP + dITP  (cytosol)
   Genes: AP019716_1_193

9. ATP:dADP phosphotransferase (rxn00839_c0), EC 2.7.4.6
   ATP + dADP <=> ADP + dATP  (cytosol)
   Genes: AP019716_1_193

10. ATP:dGDP phosphotransferase (rxn01353_c0), EC 2.7.4.6
   ATP + dGDP <=> ADP + dGTP  (cytosol)
   Genes: AP019716_1_193

11. ATP:dCDP phosphotransferase (rxn01673_c0), EC 2.7.4.6
   ATP + dCDP <=> ADP + dCTP  (cytosol)
   Genes: AP019716_1_193

12. ATP:dUDP phosphotransferase (rxn01678_c0), EC 2.7.4.6
   ATP + dUDP <=> ADP + dUTP  (cytosol)
   Genes: AP019716_1_193

13. 2'-Deoxyadenosine 5'-diphosphate:oxidized-thioredoxin 2'-oxidoreductase (rxn05231_c0), EC 1.17.4.1
   ADP + trdrd => H2O + dADP + trdox  (cytosol)
   Genes: AP019716_1_216 and AP019716_1_217

14. 2'-Deoxyribonucleoside diphosphate:oxidized-thioredoxin 2'-oxidoreductase (rxn06641_c0), EC 1.17.4.1
   H2O + trdox + 2'-Deoxyribonucleoside diphosphate <=> trdrd + Ribonucleoside diphosphate  (cytosol)
   Genes: AP019716_1_216 and AP019716_1_217

15. 2'-Deoxyguanosine 5'-diphosphate:oxidized-thioredoxin 2'-oxidoreductase (rxn05233_c0), EC 1.17.4.1
   GDP + trdrd => H2O + dGDP + trdox  (cytosol)
   Genes: AP019716_1_216 and AP019716_1_217

16. 2'-Deoxyuridine 5'-diphosphate:oxidized-thioredoxin 2'-oxidoreductase (rxn06075_c0), EC 1.17.4.1
   UDP + trdrd => H2O + dUDP + trdox  (cytosol)
   Genes: AP019716_1_216 and AP019716_1_217

17. 2'-Deoxycytidine diphosphate:oxidized-thioredoxin 2'-oxidoreductase (rxn06076_c0), EC 1.17.4.1
   CDP + trdrd => H2O + dCDP + trdox  (cytosol)
   Genes: AP019716_1_216 and AP019716_1_217